One subsystem of 1496.3072.PATRIC.KEGGprot.bhi (csbl/cdifficile_diet_interactions), a genome-scale metabolic model of an organism or community that the file does not name: 16 reactions and 35 genes.
The model file names no subsystems; reactions are grouped by the subsystem or pathway that their identifiers have in BiGG, VMH, KEGG or MetaCyc, so a group may be only a fragment of its pathway.
The model names genes by KEGG entries, such as rum:CK1_30570. These are probably homologs, not this organism's own genes.

reaction | equation | compartment | EC | gene rule | PMID
R06212 | Sucrose + Protein N-pros-phosphohistidine <-> 6-Phosphosucrose + Protein histidine | cytosol | 2.7.1.69 | rum:CK1_30570 or ssq:SSUD9_1825 or wjo:FOL01_1160 or cdc:CD196_0425 | -
Beta-Fructofuranosidase | H2O + 6-Phosphosucrose <-> D-glucose-6-phosphate + D-Fructose | cytosol | 3.2.1.26 | bcoh:BC6307_05690 | -
rxn11965 | TRHL + Protein N-pros-phosphohistidine <-> Trehalose 6-phosphate + Protein histidine | cytosol | 2.7.1.69 | cdc:CD196_2894 or cdc:CD196_2815 or cpas:Clopa_0496 or cdc:CD196_2845 or cpat:CLPA_c03700 or cdc:CD196_2357 | -
Alpha,Alpha-Trehalose-6-Phosphate Phosphoglucohydrolase | H2O + Trehalose 6-phosphate <-> ALPHA-D-GLUCOSE + 6-O-phosphonato-alpha-D-glucopyranose | cytosol | 3.2.1.122 | cdc:CD196_2847 or elp:P12B_c3817 or cdf:CD630_08640 or cdc:CD196_2354 or pdc:CDIF630_01494 or cdc:CD196_2883 | -
maltose glucohydrolase | H2O + Maltose <-> 2 ALPHA-D-GLUCOSE | cytosol | 3.2.1.20 | bif:N288_07385 or cdc:CD196_0424 | -
R06088 | H2O + Sucrose <-> ALPHA-D-GLUCOSE + FRUCTOSE | cytosol | 3.2.1.20, 3.2.1.26, 3.2.1.48 | bif:N288_07385 or bcoh:BC6307_05690 or cdc:CD196_0424 | -
Maltose-6'-phosphate 6-phosphoglucohydrolase | H2O + maltose-6-phosphate <-> ALPHA-D-GLUCOSE + 6-O-phosphonato-alpha-D-glucopyranose | cytosol | 3.2.1.122 | cdc:CD196_2847 or elp:P12B_c3817 or cdf:CD630_08640 or cdc:CD196_2354 or pdc:CDIF630_01494 | -
Alpha,Alpha-Trehalose:Orthophosphate Beta-D-Glucosyltransferase | beta-D-Glucose 1-phosphate + ALPHA-D-GLUCOSE -> Phosphate + TRHL | cytosol | 2.4.1.64 | cdc:CD196_2926 | -
Maltose:phosphate 1-beta-D-glucosyltransferase | beta-D-Glucose 1-phosphate + ALPHA-D-GLUCOSE -> Phosphate + Maltose | cytosol | 2.4.1.8 | cdc:CD196_2051 | -
Protein-N(pai)-phosphohistidine:sugar N(pai)-phosphotransferase | Maltose + Protein N-pros-phosphohistidine <-> maltose-6-phosphate + Protein histidine | cytosol | 2.7.1.69 | cdc:CD196_2894 or cdc:CD196_2815 or cdc:CD196_2845 or cdc:CD196_2848 or cdf:CD630_30300 or cdf:CD630_25100 or cdc:CD196_1199 or cdc:CD196_2357 | -
Hexokinase | FRUCTOSE + ATP <-> ADP + H+ + 6-O-phosphonato-beta-D-fructofuranose | cytosol | 2.7.1.1, 2.7.1.4 | cdc:CD196_1726 | -
D-Glucoside glucohydrolase | D-Glucoside + H2O <-> D-Glucose + ROH | cytosol | 3.2.1.21 | noa:BKM31_32915 or now:GBF35_11770 | -
Cellobiose Glucohydrolase | CELB + H2O <-> 2 beta-D-Glucose | cytosol | 3.2.1.21 | noa:BKM31_32915 or now:GBF35_11770 | -
1,4-alpha-D-Glucan:orthophosphate alpha-D-glucosyltransferase | Glucose-1-phosphate + Amylose <-> Starch + Phosphate | cytosol | 2.4.1.1 | theu:HPC62_18380 or cdc:CD196_0835 | -
Adenosine Diphosphate Glucose Pyrophosphorylase | ATP + Glucose-1-phosphate -> ADPglucose + PPi | cytosol | 2.7.7.27 | cdc:CD196_0832 or cdc:CD196_0833 | -
beta-D-Glucose 1-phosphate 1,6-phosphomutase | beta-D-Glucose 1-phosphate <-> beta-D-Glucose 6-phosphate | cytosol | 5.4.2.6 | cdc:CD196_2925 or cdf:CD630_21890 or cbe:Cbei_1772 | -

Genes: rum:CK1_30570, ssq:SSUD9_1825, wjo:FOL01_1160, cdc:CD196_0425, noa:BKM31_32915, now:GBF35_11770, cdc:CD196_1726, theu:HPC62_18380, cdc:CD196_0835, cdc:CD196_2894, cdc:CD196_2815, cpas:Clopa_0496, cdc:CD196_2845, cpat:CLPA_c03700, cdc:CD196_2357, cdc:CD196_2848, cdf:CD630_30300, cdf:CD630_25100, cdc:CD196_1199, bif:N288_07385, cdc:CD196_0424, bcoh:BC6307_05690, cdc:CD196_0832, cdc:CD196_0833, cdc:CD196_2925, cdf:CD630_21890, cbe:Cbei_1772, cdc:CD196_2847, elp:P12B_c3817, cdf:CD630_08640, cdc:CD196_2354, pdc:CDIF630_01494, cdc:CD196_2883, cdc:CD196_2926, cdc:CD196_2051

Subsystem: Starch and sucrose metabolism